Aminobenzoate degradation in Lactiplantibacillus plantarum
Subsystem of Lactobacillus plantarum strain RI-505 (Tjmoutinho/Lactobacillus), a genome-scale metabolic model of Lactiplantibacillus plantarum. It holds 3 reactions and 2 genes.
The model file names no subsystems; reactions are grouped by the subsystem or pathway that their identifiers have in BiGG, VMH, KEGG or MetaCyc, so a group may be only a fragment of its pathway.

1. Acylamide aminohydrolase (rxn03869_c), EC 3.5.1.4
   H2O + Benzamide -> NH3 + Benzoate  (cytosol)
   Genes: 1590_._381_._peg_._1175

2. rxn03721 (rxn03721_c), EC 3.1.8.1
   H2O + DNTP <-> H+ + PNP + DETP  (cytosol)
   Genes: 1590_._381_._peg_._2681

3. rxn03837 (rxn03837_c), EC 3.1.8.1
   H2O + Paraoxon <-> H+ + PNP + Diethylphosphoric acid  (cytosol)
   Genes: 1590_._381_._peg_._2681

Genes: 1590_._381_._peg_._1175, 1590_._381_._peg_._2681